AGORA 1.03 Lactobacillus paracasei subsp. paracasei 8700:2: Pyrimidine catabolism
Organism: Lactobacillus paracasei subsp. paracasei 8700:2
6 reactions and 4 genes.

1. DCMP Deaminase, EC 3.5.4.12
   dCMP + H2O + H+ <=> dUMP + Ammonium  (cytosol)
   Genes: 537973.8.peg.24

2. Deoxycytidine Deaminase, EC 3.5.4.5
   Deoxycytidine + H2O + H+ => Deoxyuridine + Ammonium  (cytosol)
   Genes: 537973.8.peg.1028

3. DUTP Diphosphatase, EC 3.6.1.-, 3.6.1.23, 3.6.1.9
   dUTP + H2O => dUMP + H+ + Diphosphate  (cytosol)
   Genes: 537973.8.peg.1837

4. Cytidine Deaminase, EC 3.5.4.5
   Cytidine + H2O + H+ => Ammonium + Uridine  (cytosol)
   Genes: 537973.8.peg.1028

5. Pyrimidine-Nucleoside Phosphorylase (Uracil), EC 2.4.2.2, 2.4.2.3
   phosphate + Uridine <=> alpha-D-Ribose 1-phosphate + uracil  (cytosol)
   Genes: 537973.8.peg.2208

6. pyrimidine nucleoside phosphorylase cytosine
   cytosine + alpha-D-Ribose 1-phosphate <=> Cytidine + phosphate  (cytosol)
   Genes: 537973.8.peg.2208

Genes: 537973.8.peg.1028, 537973.8.peg.24, 537973.8.peg.1837, 537973.8.peg.2208